1295140.4 (emmamglass/Bacterial_Pathogens_GENRE_Database): Nicotinate and nicotinamide metabolism
Organism: Haemophilus influenzae CGSHiCZ412602
14 reactions and 15 genes.
The model file names no subsystems; reactions are grouped by the subsystem or pathway that their identifiers have in BiGG, VMH, KEGG or MetaCyc, so a group may be only a fragment of its pathway.
Identifiers like hit:NTHI1801 are KEGG genes, often of other species, which seem to stand in for this genome's matching genes.

- NAD + NADPH ⇌ NADH + NADP in the cytosol. Nad(P)(+) Transhydrogenase (B-Specific) (EC 1.6.1.1, 1.6.1.2, 1.6.1.3), encoded by hit:NTHI1801 or hit:NTHI1802.
- ATP + NAD ⇌ NADP + ADP + H+ in the cytosol. Rxnbwi-19.X (EC 2.7.1.23), encoded by hiq:CGSHiGG_02885.
- Iminoaspartate + Glycerone-phosphate → Quinolinate + 2 H2O + Phosphate + H+ in the cytosol. Quinolinate Synthase (EC 2.5.1.72), encoded by saga:M5M_19155.
- H2O + NAD → AMP + 2 H+ + Nicotinamide ribonucleotide in the cytosol. NAD diphosphatase (EC 3.6.1.22, 3.6.1.9), encoded by hia:H733_0325 or hia:H733_0352.
- Nicotinamide ribonucleotide + ATP ⇌ NAD + PPi in the cytosol. Atp:Nicotinamide-Nucleotide Adenylyltransferase, Nucleus (EC 2.7.7.1, 2.7.7.18), encoded by hif:HIBPF_15480 or gdj:Gdia_1083.
- N-Ribosylnicotinamide + ATP ⇌ ADP + H+ + Nicotinamide ribonucleotide in the cytosol. ATP:N-ribosylnicotinamide 5'-phosphotransferase (EC 2.7.1.22), encoded by hif:HIBPF_15480.
- H2O + Nicotinamide ribonucleotide ⇌ Phosphate + N-Ribosylnicotinamide in the cytosol. Nicotinamide ribonucleotide phosphohydrolase (EC 3.1.3.5), encoded by bana:BARAN1_0251 or hit:NTHI0303 or hia:H733_0600 or hiw:NTHI477_00146.
- H2O + N-Ribosylnicotinamide → Nicotinamide + beta-D-Ribofuranose + H+ in the cytosol. N-ribosylnicotinamide ribohydrolase (EC 3.2.2.-, 3.2.2.1), encoded by hia:H733_0385.
- Phosphate + N-Ribosylnicotinamide ⇌ H+ + Nicotinamide + Ribose 1-phosphate in the cytosol. N-Ribosylnicotinamide:orthophosphate ribosyltransferase (EC 2.4.2.1), encoded by hia:H733_0400.
- Nicotinate D-ribonucleoside + Phosphate ⇌ H+ + Niacin + Ribose 1-phosphate in the cytosol. Nicotinate D-ribonucleoside:orthophosphate ribosyltransferase (EC 2.4.2.1), encoded by hia:H733_0400.
- PPi + Nicotinate ribonucleotide ⇌ Niacin + PRPP in the cytosol. Nicotinate Phosphoribosyltransferase (EC 2.4.2.11), encoded by aaxa:NCTC10138_01451.
- Nicotinate ribonucleotide + ATP → Deamido-NAD + PPi in the cytosol. Atp:Nicotinamide-Nucleotide Adenylyltransferase, Nucleus (EC 2.7.7.1, 2.7.7.18), encoded by hif:HIBPF_15480 or gdj:Gdia_1083.
- H2O + Deamido-NAD ⇌ AMP + 2 H+ + Nicotinate ribonucleotide in the cytosol. Deamino-NAD+ nucleotidohydrolase (EC 3.6.1.22, 3.6.1.9), encoded by hia:H733_0325 or hia:H733_0352.
- H2O + Nicotinate ribonucleotide → Nicotinate D-ribonucleoside + Phosphate in the cytosol. Nicotinate D-ribonucleotide phosphohydrolase (EC 3.1.3.5), encoded by bana:BARAN1_0251 or hit:NTHI0303 or hia:H733_0600 or hiw:NTHI477_00146.